AGORA2 Salmonella enterica subsp enterica serovar Agona str 14 E 05: Butanoate metabolism
Organism: Salmonella enterica subsp enterica serovar Agona str 14 E 05
9 reactions and 10 genes.

reaction | equation | compartment | EC | gene rule | PMID
3HBCOAE: (S)-3-Hydroxybutanoyl-coa[c] 3-epimerase | (S)-3-hydroxybutanoyl-CoA(4-) ⇌ (R)-3-hydroxybutanoyl-CoA(4-) | cytosol | 5.1.2.3 | (SA14_RS07485 or SA14_RS25540) or (SA14_RS07485 or SA14_RS25540) | -
ACACCTr: Acetyl-CoA:acetoacetyl-CoA transferase, reversible | Acetoacetyl-CoA + Acetate ⇌ Acetoacetate + Acetyl-CoA | cytosol | 2.8.3.8 | SA14_RS11900 and SA14_RS11900 | -
BDH: (R)-3-Hydroxybutanoate:NAD+ oxidoreductase | (R)-3-hydroxybutyrate + Nicotinamide adenine dinucleotide ⇌ Acetoacetate + proton + Nicotinamide adenine dinucleotide - reduced | cytosol | 1.1.1.30 | SA14_RS09280 | -
BUTCTr: Acetyl-CoA:butyrate-CoA transferase, reversible | Acetate + Butanoyl-CoA ⇌ Acetyl-CoA + Butyrate | cytosol | 2.8.3.8 | SA14_RS11900 and SA14_RS11900 | -
GLUTACCOACL: Glutaconyl-1-CoA carboxy-lyase | Glutaconoyl-CoA ⇌ crotonoyl-CoA(4-) + Carbon dioxide | cytosol | - | WP_001180858.1 | -
ACOAD1: acyl-CoA dehydrogenase (butanoyl-CoA) | crotonoyl-CoA(4-) + proton + Nicotinamide adenine dinucleotide - reduced ⇌ Butanoyl-CoA + Nicotinamide adenine dinucleotide | cytosol | 1.3.8.1 | SA14_RS26040 | -
GLUTCOADH2: glutaryl-CoA dehydrogenase | Flavin adenine dinucleotide oxidized + glutaryl-CoA(5-) + proton → crotonoyl-CoA(4-) + Carbon dioxide + Flavin adenine dinucleotide reduced | cytosol | 1.3.8.6 | - | -
SSALxr: succinate-semialdehyde dehydrogenase (NAD), reversible | Water + Nicotinamide adenine dinucleotide + Succinic semialdehyde ⇌ 2 proton + Nicotinamide adenine dinucleotide - reduced + Succinate | cytosol | 1.2.1.16, 1.2.1.24 | (SA14_RS19980 or SA14_RS16335) or WP_000450729.1 | -
SSALyr: succinate-semialdehyde dehydrogenase (NADP), reversible | Water + Nicotinamide adenine dinucleotide phosphate + Succinic semialdehyde ⇌ 2 proton + Nicotinamide adenine dinucleotide phosphate - reduced + Succinate | cytosol | 1.2.1.16 | SA14_RS07130 | -